Methane metabolism in an organism or community that the file does not name
Subsystem of model_rhoda_gf2 (baliga-lab/3H11_R12_SynCom), a genome-scale metabolic model of an organism or community that the file does not name. It holds 6 reactions and 5 genes.
The model file names no subsystems; reactions are grouped by the subsystem or pathway that their identifiers have in BiGG, VMH, KEGG or MetaCyc, so a group may be only a fragment of its pathway.

- ATP + D-fructose-6-phosphate → ADP + H+ + D-fructose-1,6-bisphosphate in the cytosol. ATP:D-fructose-6-phosphate 1-phosphotransferase (EC 2.7.1.11), encoded by FW510-R12_contig_1_361.
- H2O + D-fructose-1,6-bisphosphate → Phosphate + D-fructose-6-phosphate in the cytosol. D-Fructose-1,6-bisphosphate 1-phosphohydrolase (EC 3.1.3.11), encoded by FW510-R12_contig_1_28.
- D-fructose-1,6-bisphosphate ⇌ Glycerone-phosphate + Glyceraldehyde3-phosphate in the cytosol. D-fructose-1,6-bisphosphate D-glyceraldehyde-3-phosphate-lyase (glycerone-phosphate-forming) (EC 4.1.2.13), encoded by FW510-R12_contig_1_3371.
- NAD + S-(Hydroxymethyl)glutathione ⇌ NADH + H+ + S-Formylglutathione in the cytosol. S-(hydroxymethyl)glutathione dehydrogenase (EC 1.-.-.-, 1.1.1.284), encoded by FW510-R12_contig_1_543.
- H2O + S-Formylglutathione ⇌ GSH + Formate + H+ in the cytosol. S-Formylglutathione hydrolase (EC 3.1.2.12), encoded by FW510-R12_contig_1_1446.
- GSH + Formaldehyde ⇌ S-(Hydroxymethyl)glutathione in the cytosol. S-(hydroxymethyl)glutathione synthase (EC 4.4.1.22), no gene assigned.

Genes: FW510-R12_contig_1_361, FW510-R12_contig_1_543, FW510-R12_contig_1_28, FW510-R12_contig_1_3371, FW510-R12_contig_1_1446